AGORA2 Ruminococcaceae nov ERR1022483, a genome-scale metabolic model of Ruminococcaceae nov ERR1022483: subsystems with one or two reactions

Fatty acid oxidation
- acyl carrier protein + Acetyl-CoA <-> Acetyl-ACP + Coenzyme A in the cytosol. Acetyl Coenzyme A Acp Transacylase (EC 2.3.1.38), encoded by ERR1022483.contigs.RAST.CDS.1604 and ERR1022483.contigs.RAST.CDS.1607.
- acyl carrier protein + Malonyl-CoA <-> Coenzyme A + Malonyl-[acyl-carrier protein] in the cytosol. Malonyl Coenzyme A-Acp Transacylase (EC 2.3.1.85), encoded by ERR1022483.contigs.RAST.CDS.1606.

Glutathione metabolism
- L-cysteinylglycine + Water -> L-cysteine + Glycine in the cytosol. Alanyl Aminopeptidase (Cys-Gly) (EC 3.4.11.1, 3.4.11.2, 3.4.11.23, 3.4.13.-, 3.4.13.18), encoded by (ERR1022483.contigs.RAST.CDS.630 or ERR1022483.contigs.RAST.CDS.2104) or ERR1022483.contigs.RAST.CDS.196.
- 2 Reduced glutathione + Nicotinamide adenine dinucleotide phosphate <-> Oxidized glutathione + proton + Nicotinamide adenine dinucleotide phosphate - reduced in the cytosol. glutathione disulfide reductase (EC 1.8.1.7), no gene assigned.

Beta-alanine metabolism
- L-aspartate + proton -> beta-alanine + Carbon dioxide in the cytosol. Aspartate 1-Decarboxylase (EC 4.1.1.11, 4.1.1.15), encoded by ERR1022483.contigs.RAST.CDS.1666.

Biotin metabolism
- Holocarboxylase (biotin covalent bound to Lys residue of apoC) + ATP + Bicarbonate -> ADP + Carboxybiotin-carboxyl-carrier protein + proton + hydrogenphosphate in the cytosol. biotin-carboxyl-carrier-protein:carbon-dioxide ligase (ADP-forming), encoded by ERR1022483.contigs.RAST.CDS.1603 and ERR1022483.contigs.RAST.CDS.1601 and unknown gene and ERR1022483.contigs.RAST.CDS.1891.

Fructose and mannose metabolism
- D-Fructose 1-phosphate <-> Dihydroxyacetone phosphate + D-Glyceraldehyde in the cytosol. D-Fructose 1-Phosphate D-Glyceraldehyde-3-Phosphate-Lyase (EC 4.1.2.13), encoded by ERR1022483.contigs.RAST.CDS.1195.
- D-Mannose 1-phosphate <-> D-Mannose 6-phosphate in the cytosol. Phosphomannomutase (EC 5.4.2.8), encoded by ERR1022483.contigs.RAST.CDS.601 or ERR1022483.contigs.RAST.CDS.1454.

tRNA Charging
- L-Glutamyl-tRNA(Glu) + proton + Nicotinamide adenine dinucleotide phosphate - reduced -> L-Glutamate 1-semialdehyde + Nicotinamide adenine dinucleotide phosphate + tRNA (Glu) in the cytosol. glutamyl-tRNA reductase (EC 1.2.1.70), encoded by ERR1022483.contigs.RAST.CDS.244.
- ATP + L-glutamate + tRNA (Glu) -> AMP + L-Glutamyl-tRNA(Glu) + Diphosphate in the cytosol. Glutamyl-tRNA synthetase (EC 6.1.1.17), encoded by ERR1022483.contigs.RAST.CDS.503.

Tetrahydrobiopterin metabolism
- GTP + Water -> 7,8-dihydroneopterin 3-triphosphate(4-) + Formate + proton in the cytosol. GTP Cyclohydrolase I (EC 3.5.4.16), encoded by ERR1022483.contigs.RAST.CDS.1097.

Nucleotide salvage pathway
- Guanine + 5-Phospho-alpha-D-ribose 1-diphosphate -> GMP + Diphosphate in the cytosol. Guanine Phosphoribosyltransferase (EC 2.4.2.22, 2.4.2.7, 2.4.2.8), encoded by ERR1022483.contigs.RAST.CDS.2398.
- Hypoxanthine + 5-Phospho-alpha-D-ribose 1-diphosphate -> IMP + Diphosphate in the cytosol. Hypoxanthine Phosphoribosyltransferase (Hypoxanthine) (EC 2.4.2.8), encoded by ERR1022483.contigs.RAST.CDS.2398.

Miscellaneous
- Carbon dioxide + Water <-> proton + Bicarbonate in the cytosol. Carboxylic Acid Dissociation (EC 4.2.1.1), no gene assigned.

Squalene and cholesterol synthesis
- Isopentenyl diphosphate <-> Dimethylallyl diphosphate in the cytosol. Isopentenyl-Diphosphate D-Isomerase (EC 5.3.3.2), no gene assigned.

Glyoxylate and dicarboxylate metabolism
- 2-phosphonatoglycolate(3-) + Water -> glycolate + hydrogenphosphate in the cytosol. Phosphoglycolate Phosphatase (EC 3.1.3.18), encoded by ERR1022483.contigs.RAST.CDS.697 or ERR1022483.contigs.RAST.CDS.944 or ERR1022483.contigs.RAST.CDS.91.
- L-tartrate -> Water + Oxaloacetate in the cytosol. L(+)-tartrate dehydratase (EC 4.2.1.32), encoded by ERR1022483.contigs.RAST.CDS.1634 or ERR1022483.contigs.RAST.CDS.1633.

Oxidative phosphorylation
- Water + Diphosphate -> proton + 2 hydrogenphosphate in the cytosol. Inorganic Diphosphatase (EC 3.6.1.1), encoded by ERR1022483.contigs.RAST.CDS.1944.

ROS detoxification
- 2 proton + 2 superoxide -> Hydrogen peroxide + O2 in the cytosol. Superoxide Dismutase (EC 1.15.1.1), encoded by ERR1022483.contigs.RAST.CDS.718.
- Hydrogen peroxide + Reduced thioredoxin -> 2 Water + Oxidized thioredoxin in the cytosol. hydrogen peroxide reductase (thioredoxin) (EC 1.11.1.7), encoded by ERR1022483.contigs.RAST.CDS.2544 or ERR1022483.contigs.RAST.CDS.2353.

Nucleotide sugar metabolism
- dTDP-glucose(2-) -> dTDP-4-dehydro-6-deoxy-alpha-D-glucose(2-) + Water in the cytosol. DTDPglucose 4, 6-Dehydratase (EC 4.2.1.46), encoded by ERR1022483.contigs.RAST.CDS.2498.